C_comes_ATCC27758 (cumbof/muODE): L-methionine degradation I (to L-homocysteine)
Organism: an organism or community that the file does not name
4 reactions and 3 genes.

1. ATP:L-methionine S-adenosyltransferase, EC 2.5.1.6
   H2O + ATP + L-Methionine => H+ + Phosphate + PPi + S-Adenosyl-L-methionine  (cytosol)
   Genes: NZ_DS499522_1_5 or NZ_DS499539_1_12
   KEGG R00177; MetaNetX MNXR101407

2. S-Adenosyl-L-homocysteine hydrolase, EC 3.13.2.1
   H2O + S-Adenosyl-homocysteine <=> Homocysteine + Adenosine  (cytosol)
   Genes: NZ_DS499510_1_27
   KEGG R00192; MetaNetX MNXR95492

3. Se-Adenosylselenohomocysteine hydrolase, EC 3.13.2.1
   H2O + Se-Adenosylselenohomocysteine <=> Adenosine + Selenohomocysteine  (cytosol)
   Genes: NZ_DS499510_1_27
   KEGG R04936; MetaNetX MNXR109233

4. ATP:L-selenomethione S-adenosyltransferase, EC 2.5.1.6
   H2O + ATP + Selenomethionine => H+ + Phosphate + PPi + Se-Adenosylselenomethionine  (cytosol)
   Genes: NZ_DS499522_1_5 or NZ_DS499539_1_12
   KEGG R04771; MetaNetX MNXR104321